Aminosugar metabolism in Staphylococcus aureus subsp aureus 21200
Subsystem of AGORA2 Staphylococcus aureus subsp aureus 21200, a genome-scale metabolic model of Staphylococcus aureus subsp aureus 21200, version 2.01. It holds 13 reactions and 16 genes.

reaction | equation | compartment | EC | gene rule | PMID
ACNML: N-Acetylneuraminate lyase | N-acetylneuraminate => N-acetyl-D-mannosamine + Pyruvate | cytosol | 4.1.3.3 | SA21200_RS09290 | -
AMANK: N-Acetyl-D-Mannosamine Kinase | N-acetyl-D-mannosamine + ATP => N-acetyl-D-mannosamine 6-phosphate(2-) + ADP + H+ | cytosol | 2.7.1.60 | SA21200_RS09285 | -
AMANAPEr: N-acetylmannosamine 6-phosphate epimerase | N-acetyl-D-mannosamine 6-phosphate(2-) <=> N-acetyl-D-glucosamine 6-phosphate(2-) | cytosol | 5.1.3.9 | SA21200_RS09275 | -
AGDC: N-Acetylglucosamine-6-Phosphate Deacetylase | N-acetyl-D-glucosamine 6-phosphate(2-) + H2O => Acetate + D-Glucosamine 6-phosphate | cytosol | 3.5.1.25 | SA21200_RS08490 | -
G6PDA: Glucosamine-6-Phosphate Deaminase | D-Glucosamine 6-phosphate + H2O => D-Fructose 6-phosphate + Ammonium | cytosol | 3.5.99.6 | SA21200_RS04830 | -
GF6PTA: Glutamine-Fructose-6-Phosphate Transaminase | D-Fructose 6-phosphate + L-glutamine => D-Glucosamine 6-phosphate + L-glutamate | cytosol | 2.6.1.16 | 904730.3.1916.peg | -
UAG2EMA: UDP-N-acetyl-D-glucosamine 2-epimerase (Hydrolysis) | H2O + UDP-N-acetyl-alpha-D-glucosamine(2-) <=> N-acetyl-D-mannosamine + H+ + UDP | cytosol | 3.2.1.183, 5.1.3.14, 5.1.3.7 | SA21200_RS13235 or SA21200_RS11070 or SA21200_RS11115 | -
UAGDP: UDP-N-Acetylglucosamine Diphosphorylase | N-Acetyl-D-glucosamine 1-phosphate + H+ + UTP => Diphosphate + UDP-N-acetyl-alpha-D-glucosamine(2-) | cytosol | 2.7.7.23 | 904730.3.1944_5_4.peg | -
UAG2E: UDP-N-acetylglucosamine 2-epimerase | UDP-N-acetyl-alpha-D-glucosamine(2-) <=> UDP-N-acetyl-D-mannosamine | cytosol | 5.1.3.14 | SA21200_RS11115 or SA21200_RS11070 or SA21200_RS13235 | -
UACMAMAT: beta-1,4-N-acetylmannosaminyltransferase | UDP-N-acetyl-D-mannosamine + Undecaprenyl diphospho N-acetyl-glucosamine <=> N-Acetyl-beta-D-mannosaminyl-1,4-N-acetyl-D- glucosaminyldiphosphoundecaprenol + H+ + UDP | cytosol | 2.4.1.187 | SA21200_RS07230 | -
UACMAMO: UDP-N-acetyl-D-mannosamine oxidoreductase | H2O + 2 NAD+ + UDP-N-acetyl-D-mannosamine => 3 H+ + 2 NADH + UDP-N-acetyl-D-mannosaminouronate | cytosol | 1.1.1.336 | SA21200_RS11110 | -
UAG4E: UDP-N-Acetylglucosamine 4-Epimerase | UDP-N-acetyl-alpha-D-glucosamine(2-) <=> UDP-N-acetyl-D-galactosamine(2-) | cytosol | 5.1.3.7 | SA21200_RS11105 or SA21200_RS10940 | -
UAGCVT_r: UDP-N-acetylglucosamine 1-carboxyvinyltransferase (EC 2.5.1.7) | Phosphoenolpyruvate + UDP-N-acetyl-alpha-D-glucosamine(2-) <=> phosphate + UDP-N-acetyl-3-O-(1-carboxyvinyl)-D-glucosamine | cytosol | 2.5.1.7 | SA21200_RS13300 or SA21200_RS13180 | -

Genes: SA21200_RS09290, SA21200_RS08490, SA21200_RS09275, SA21200_RS09285, SA21200_RS04830, 904730.3.1916.peg, SA21200_RS07230, SA21200_RS11110, SA21200_RS11115, SA21200_RS11070, SA21200_RS13235, SA21200_RS11105, SA21200_RS10940, SA21200_RS13300, SA21200_RS13180, 904730.3.1944_5_4.peg